Valine, leucine, and isoleucine metabolism in Klebsiella pneumoniae subsp pneumoniae KPNIH21
Subsystem of AGORA2 Klebsiella pneumoniae subsp pneumoniae KPNIH21, a genome-scale metabolic model of Klebsiella pneumoniae subsp pneumoniae KPNIH21, version 2.01. It holds 36 reactions and 52 genes.
Reactions are grouped by the subsystem they have in other AGORA2 strains.

1. (R)-2,3-Dihydroxy-3-methylpentanoate:NADP+ oxidoreductase (23DHMPO), EC 1.1.1.86
   (R)-2,3-Dihydroxy-3-methylpentanoate + NADP+ <-> (R)-3-Hydroxy-3-methyl-2-oxopentanoate + H+ + NADPH  (cytoplasm)
   Genes: WP_002883178.1 or KPNIH21_RS02505 or WP_002883178.1 or KPNIH21_RS02505
   MetaNetX MNXR83171

2. (S)-2-Aceto-2-hydroxybutanoate isomerase (2AHBUTI), EC 1.1.1.86, 5.4.99.3
   (S)-2-Aceto-2-hydroxybutanoate <-> (R)-3-Hydroxy-3-methyl-2-oxopentanoate  (cytoplasm)
   Genes: KPNIH21_RS02505 or WP_002883178.1 or KPNIH21_RS02505 or WP_002883178.1
   MetaNetX MNXR76597

3. acyl-CoA dehydrogenase (Isobutiryl-CoA) (ACOADH2), EC 1.3.8.1
   2 isobutyryl-CoA(4-) + O2 -> 2 2-Methylprop-2-enoyl-CoA + 2 H2O  (cytoplasm)
   Genes: KPNIH21_RS13100 or KPNIH21_RS15455
   MetaNetX MNXR428

4. L-2-aminohexanedioate:L-cysteine:L-valine ligase (AMP-forming, valine-inverting) (AHCVL)
   L-2-aminoadipate(1-) + 3 ATP + L-cysteine + H2O + L-valine <-> 3 AMP + delta(L-2-Aminoadipyl)-L-cysteinyl-D-valine + 3 H+ + 3 Diphosphate  (cytoplasm)
   Genes: WP_002916600.1

5. (2S)-alpha-Leucine 2,3-aminomutase (ALAM)
   L-leucine <-> (3R)-beta-Leucine  (cytoplasm)
   Genes: KPNIH21_RS26165 or WP_002893882.1

6. dihydroxy-acid dehydratase (2,3-dihydroxy-3-methylbutanoate) (DHAD1), EC 4.2.1.9
   (R)-2,3-Dihydroxy-3-methylbutanoate -> 3-methyl-2-oxobutanoate + H2O  (cytoplasm)
   Genes: WP_002883173.1 or KPNIH21_RS02490
   MetaNetX MNXR68691

7. 3-methyl-2-oxobutanoate synthase (3MOBS), EC 2.3.3.13, 4.1.3.12
   3-Carboxy-3-hydroxy-4-methylpentanoate + CoA + H+ <-> 3-methyl-2-oxobutanoate + Acetyl-CoA + H2O  (cytoplasm)
   Genes: KPNIH21_RS20865 or WP_002914344.1 or KPNIH21_RS09915 or WP_002888490.1
   MetaNetX MNXR3135

8. Valine Transaminase (VALTA), EC 2.6.1.42, 2.6.1.6
   2-Oxoglutarate + L-valine <-> 3-methyl-2-oxobutanoate + L-glutamate  (cytoplasm)
   Genes: KPNIH21_RS02485
   KEGG R01214; MetaNetX MNXR96230

9. Valine-pyruvate aminotransferase, reversible (VPAMTr), EC 2.6.1.66
   Pyruvate + L-valine <-> 3-methyl-2-oxobutanoate + L-alanine  (cytoplasm)
   Genes: KPNIH21_RS08440
   MetaNetX MNXR5342

10. Isoleucine Transaminase (ILETA), EC 2.6.1.42
   2-Oxoglutarate + L-isoleucine <-> 3-methyl-2-oxopentanoate + L-glutamate  (cytoplasm)
   Genes: KPNIH21_RS02485
   Rhea 24804; KEGG R02199; MetaNetX MNXR96228

11. 2-oxoisovalerate dehydrogenase (acylating; 3-methyl-2-oxopentanoate) (OIVD3), EC 1.2.1.25
   3-methyl-2-oxopentanoate + CoA + NAD+ -> 2-methylbutanoyl-CoA(4-) + CO2 + NADH  (cytoplasm)
   MetaNetX MNXR79602

12. (S)-2-methylbutanoyl-CoA:oxygen 2,3-oxidoreductase (ACOAD20), EC 1.3.8.1
   2 2-methylbutanoyl-CoA(4-) + O2 -> 2 2-methylcrotonoyl-CoA(4-) + 2 H2O  (cytoplasm)
   Genes: KPNIH21_RS15455 or KPNIH21_RS13100
   MetaNetX MNXR79601

13. Leucine Transaminase (LEUTA), EC 2.6.1.42, 2.6.1.6, 2.6.1.67
   2-Oxoglutarate + L-leucine <-> 4-methyl-2-oxopentanoate + L-glutamate  (cytoplasm)
   Genes: KPNIH21_RS02485
   Rhea 18324; KEGG R01090; MetaNetX MNXR96229

14. 2-oxoisovalerate dehydrogenase (acylating; 4-methyl-2-oxopentaoate) (OIVD1r), EC 1.2.1.25
   4-methyl-2-oxopentanoate + CoA + NAD+ <-> CO2 + Isovaleryl-CoA + NADH  (cytoplasm)
   MetaNetX MNXR3955

15. 3-Methylbutanoyl-CoA:(acceptor) 2,3-oxidoreductase (ACOAD8), EC 1.3.8.4
   FAD + Isovaleryl-CoA <-> 3-methylbut-2-enoyl-CoA(4-) + FADH2  (cytoplasm)
   Genes: WP_004152018.1 or WP_004151338.1 or KPNIH21_RS23645 or KPNIH21_RS23655
   MetaNetX MNXR81484

16. Dihydroxy-acid dehydratase (2,3-dihydroxy-3-methylpentanoate) (DHAD2), EC 4.2.1.9
   (R)-2,3-Dihydroxy-3-methylpentanoate -> 3-methyl-2-oxopentanoate + H2O  (cytoplasm)
   Genes: KPNIH21_RS02490 or WP_002883173.1
   MetaNetX MNXR79704

17. 3 hydroxyisobutyrate dehydrogenase (HIBD), EC 1.1.1.31
   3-hydroxy-2-methylpropanoate + NAD+ -> 2-methyl-3-oxopropanoate + H+ + NADH  (cytoplasm)
   Genes: WP_004151610.1 or KPNIH21_RS08150 or KPNIH21_RS24240 or WP_071526697.1 or WP_004151610.1
   MetaNetX MNXR2960

18. methylmalonate-semialdehyde dehydrogenase (MMSAD1), EC 1.2.1.27
   2-methyl-3-oxopropanoate + CoA + NAD+ -> CO2 + NADH + Propanoyl-CoA  (cytoplasm)
   Genes: KPNIH21_RS17285
   MetaNetX MNXR3609

19. (2R,3S)-3-methylmalate:NAD+ oxidoreductase (IPMD2)
   D-erythro-3-Methylmalate + NAD+ -> 2-Oxobutanoate + CO2 + NADH  (cytoplasm)
   Genes: WP_002888487.1 or KPNIH21_RS09920

20. (S)-2-Aceto-2-hydroxybutanoate pyruvate-lyase (carboxylating) (ACHBPL), EC 2.2.1.6
   2-Oxobutanoate + Hydroxy ethyl Thiamin diphosphate <-> (S)-2-Aceto-2-hydroxybutanoate + Thiamine diphosphate  (cytoplasm)
   Genes: ((KPNIH21_RS02480 or KPNIH21_RS18305 or WP_002888536.1 or KPNIH21_RS09900) and (KPNIH21_RS02475 or KPNIH21_RS09905 or KPNIH21_RS18310)) or WP_002915043.1 or WP_004151180.1
   MetaNetX MNXR79679

21. pyruvatethiamin diphosphate acetaldehydetransferase (ACLS_a), EC 2.2.1.6
   H+ + Pyruvate + Thiamine diphosphate -> CO2 + Hydroxy ethyl Thiamin diphosphate  (cytoplasm)
   Genes: KPNIH21_RS14690 or ((KPNIH21_RS02475 or KPNIH21_RS09905 or KPNIH21_RS18310) and (WP_002888536.1 or KPNIH21_RS18305 or KPNIH21_RS09900 or KPNIH21_RS02480)) or KPNIH21_RS24215 or KPNIH21_RS09725 or WP_002915043.1 or WP_004151180.1 or KPNIH21_RS14690
   MetaNetX MNXR73600

22. 2-Acetolactate pyruvate-lyase (carboxylating) (ACLS_b), EC 2.2.1.6
   (S)-2-Acetolactate + Thiamine diphosphate <-> Hydroxy ethyl Thiamin diphosphate + Pyruvate  (cytoplasm)
   Genes: ((KPNIH21_RS09900 or WP_002888536.1 or KPNIH21_RS18305 or KPNIH21_RS02480) and (KPNIH21_RS02475 or KPNIH21_RS18310 or KPNIH21_RS09905)) or KPNIH21_RS24215 or WP_002915043.1 or WP_004151180.1
   MetaNetX MNXR70454

23. acetolactate synthase (ACLS), EC 2.2.1.6
   H+ + 2 Pyruvate -> (S)-2-Acetolactate + CO2  (cytoplasm)
   Genes: WP_004151180.1 or WP_002915043.1
   MetaNetX MNXR68259

24. (S)-2-Acetolactate isomerase (ALACI), EC 5.4.99.3, 1.1.1.86
   (S)-2-Acetolactate <-> 2-Oxo-3-hydroxyisovalerate  (cytoplasm)
   Genes: WP_002883178.1 or KPNIH21_RS02505
   MetaNetX MNXR74397

25. ketol-acid reductoisomerase (2,3-dihydroxy-3-methylbutanoate) (KARA3), EC 1.1.1.86
   (R)-2,3-Dihydroxy-3-methylbutanoate + NADP+ <-> 2-Oxo-3-hydroxyisovalerate + H+ + NADPH  (cytoplasm)
   Genes: WP_002883178.1 or KPNIH21_RS02505 or KPNIH21_RS02505 or WP_002883178.1
   MetaNetX MNXR74267

26. ketol-acid reductoisomerase (2,3-dihydroxy-3-methylbutanoate) (KARA1), EC 1.1.1.86
   (R)-2,3-Dihydroxy-3-methylbutanoate + NADP+ <-> (S)-2-Acetolactate + H+ + NADPH  (cytoplasm)
   Genes: KPNIH21_RS02505 or WP_002883178.1 or KPNIH21_RS02505 or WP_002883178.1
   MetaNetX MNXR69294

27. Lipoamide synthase (LPAMS), EC 1.2.4.1
   S-Acetyldihydrolipoamide + Thiamine diphosphate -> Hydroxy ethyl Thiamin diphosphate + lipoamide  (cytoplasm)
   Genes: KPNIH21_RS09725
   MetaNetX MNXR79609

28. 3-isopropylmalate dehydrogenase (EC 1.1.1.85) (IPMDr)
   3-Carboxy-2-hydroxy-4-methylpentanoate + NAD+ <-> 3-Carboxy-4-methyl-2-oxopentanoate + H+ + NADH  (cytoplasm)
   Genes: WP_002888487.1 or KPNIH21_RS09920 or KPNIH21_RS09920 or WP_002888487.1
   MetaNetX MNXR3132

29. 2-Oxo-4-methyl-3-carboxypentanoate decarboxylation (OMCDC), EC 1.1.1.85
   3-Carboxy-4-methyl-2-oxopentanoate + H+ -> 4-methyl-2-oxopentanoate + CO2  (cytoplasm)
   Genes: KPNIH21_RS09920 or WP_002888487.1
   MetaNetX MNXR3962

30. 3-isopropylmalate dehydratase (IPPMIa), EC 4.2.1.33
   3-Carboxy-2-hydroxy-4-methylpentanoate <-> 2-Isopropylmaleate + H2O  (cytoplasm)
   Genes: KPNIH21_RS09930 or WP_002888481.1 or KPNIH21_RS00505 or WP_002888484.1 or KPNIH21_RS09925 or ((KPNIH21_RS09930 or WP_002888481.1 or KPNIH21_RS00505) and (WP_002888484.1 or KPNIH21_RS09925))
   MetaNetX MNXR3134

31. 2-isopropylmalate hydratase (IPPMIb), EC 4.2.1.33
   2-Isopropylmaleate + H2O <-> 3-Carboxy-3-hydroxy-4-methylpentanoate  (cytoplasm)
   Genes: WP_002888481.1 or KPNIH21_RS09930 or KPNIH21_RS00505 or KPNIH21_RS09925 or WP_002888484.1 or ((WP_002888481.1 or KPNIH21_RS09930 or KPNIH21_RS00505) and (KPNIH21_RS09925 or WP_002888484.1))
   MetaNetX MNXR3133

32. 2-Methylacetyl-CoA thiolase (MACCOAT), EC 2.3.1.16
   2-methylacetoacetyl-CoA(4-) + CoA -> Acetyl-CoA + Propanoyl-CoA  (cytoplasm)
   Genes: KPNIH21_RS13870 or KPNIH21_RS24245 or WP_004151639.1 or KPNIH21_RS08145 or KPNIH21_RS18960 or KPNIH21_RS14775
   MetaNetX MNXR342

33. (2R,3S)-2-methylmalyl-CoA hydro-lyase (2-methylfumaryl-CoA-forming) (MMCOAHL)
   L-erythro-3-Methylmalyl-CoA <-> H2O + H+ + Mesaconyl-CoA  (cytoplasm)
   Genes: KPNIH21_RS08150

34. methylmalonate-semialdehyde dehydrogenase (propanol) (MMSAD2), EC 1.2.1.27
   CoA + NAD+ + Propanal -> H+ + NADH + Propanoyl-CoA  (cytoplasm)
   Genes: KPNIH21_RS03545
   MetaNetX MNXR3606

35. methylmalonate-semialdehyde dehydrogenase (malonic semialdehyde) (MMSAD3), EC 1.2.1.27
   CoA + 3-oxopropanoate + NAD+ -> Acetyl-CoA + CO2 + NADH  (cytoplasm)
   Genes: KPNIH21_RS17285
   MetaNetX MNXR3607

36. 3-oxoacid CoA-transferase (Succinyl-CoA: acetoacetate) (OCOAT1), EC 2.8.3.5
   Acetoacetate + Succinyl-CoA -> Acetoacetyl-CoA + Succinate  (cytoplasm)
   Genes: KPNIH21_RS24250 or KPNIH21_RS24255